# Phosphotransferase system (PTS) - Chlamydia psittaci WS/RT/E30
KEGG pathway cpst02060
Organism: Chlamydia psittaci WS/RT/E30 (Prokaryotes > Bacteria > Chlamydiota > Chlamydia)
The steps and any description are KEGG's general ones. This genome's genes are matched to them by orthology.
Class: Environmental Information Processing > Membrane transport

Interactions and regulation (reference wiring, genes placed by orthology):
- ptsP activates B601_0362 [ptsH] by phosphorylation.
- Nitrogen is linked to B601_0378 [ptsN]/B601_0379 [ptsN] (relation type not given).

Genes:
- ptsP (B601_0363): phosphoenolpyruvate-protein phosphotransferase [K08483; EC 2.7.3.9]
- B601_0362: phosphocarrier, HPr family protein [K02784]
- B601_0378: phosphoenolpyruvate-dependent sugar phosphotransferase system, EIIA 2 family protein [K02806; EC 2.7.1.-]
- B601_0379: DNA binding, excisionase family domain protein [K02806; EC 2.7.1.-]
